Nucleotide metabolism - Babesia bovis
KEGG pathway bbo01232
Organism: Babesia bovis (Eukaryotes > Protists > Alveolates > Apicomplexans)
The steps and any description are KEGG's general ones. This genome's genes are matched to them by orthology.
Class: Pathway map

[Deoxyribonucleotide biosynthesis, ADP/GDP/CDP/UDP => dATP/dGTP/dCTP/dUTP (module M00053, complete in this genome)]
1) ADP => dADP. dADP + Thioredoxin disulfide + H2O <=> Thioredoxin + ADP (R02017, EC 1.17.4.1). Catalysed by ribonucleoside-diphosphate reductase subunit M1: BBOV_I004870; ribonucleoside-diphosphate reductase subunit M2: BBOV_IV006460, BBOV_IV010610.
2) dADP <=> dATP. ATP + dADP <=> ADP + dATP (R01137, EC 2.7.4.6). Catalysed by nucleoside-diphosphate kinase: BBOV_III005290.
3) New starting compound: GDP => dGDP. dGDP + Thioredoxin disulfide + H2O <=> GDP + Thioredoxin (R02019, EC 1.17.4.1). Catalysed by ribonucleoside-diphosphate reductase subunit M1: BBOV_I004870; ribonucleoside-diphosphate reductase subunit M2: BBOV_IV006460, BBOV_IV010610.
4) dGDP <=> dGTP. ATP + dGDP <=> ADP + dGTP (R01857, EC 2.7.4.6). Catalysed by nucleoside-diphosphate kinase: BBOV_III005290.
5) New starting compound: CDP => dCDP. dCDP + Thioredoxin disulfide + H2O <=> Thioredoxin + CDP (R02024, EC 1.17.4.1). Catalysed by ribonucleoside-diphosphate reductase subunit M1: BBOV_I004870; ribonucleoside-diphosphate reductase subunit M2: BBOV_IV006460, BBOV_IV010610.
6) dCDP <=> dCTP. ATP + dCDP <=> ADP + dCTP (R02326, EC 2.7.4.6). Catalysed by nucleoside-diphosphate kinase: BBOV_III005290.
7) New starting compound: UDP <=> dUDP. dUDP + Thioredoxin disulfide + H2O <=> Thioredoxin + UDP (R02018, EC 1.17.4.1). Catalysed by ribonucleoside-diphosphate reductase subunit M1: BBOV_I004870; ribonucleoside-diphosphate reductase subunit M2: BBOV_IV006460, BBOV_IV010610.
8) dUDP <=> dUTP. ATP + dUDP <=> ADP + dUTP (R02331, EC 2.7.4.6). Catalysed by nucleoside-diphosphate kinase: BBOV_III005290.

[Pyrimidine deoxyribonucleotide biosynthesis, UDP => dTTP (module M00938, complete in this genome)]
1) UDP <=> dUDP. Reaction R02018 (BBOV_I004870, BBOV_IV006460, BBOV_IV010610), as in step 7 of module M00053.
2) dUDP <=> dUTP. Reaction R02331 (BBOV_III005290), as in step 8 of module M00053.
3) dUTP => dUMP. dUTP + H2O <=> dUMP + Diphosphate (R02100, EC 3.6.1.23). Catalysed by dUTP diphosphatase: BBOV_IV005770.
4) dUMP => dTMP. dUMP + 5,10-Methylenetetrahydrofolate <=> Dihydrofolate + dTMP (R02101, EC 2.1.1.45). Catalysed by dihydrofolate reductase / thymidylate synthase: BBOV_II000780.
5) dTMP => dTDP. ATP + dTMP <=> ADP + dTDP (R02094, EC 2.7.4.9). Catalysed by dTMP kinase: BBOV_III006440.
6) dTDP <=> dTTP. ATP + dTDP <=> ADP + dTTP (R02093, EC 2.7.4.6). Catalysed by nucleoside-diphosphate kinase: BBOV_III005290.

[Guanine ribonucleotide biosynthesis, IMP => GDP,GTP (module M00050, complete in this genome)]
1) IMP => Xanthosine 5'-phosphate. IMP + NAD+ + H2O <=> Xanthosine 5'-phosphate + NADH + H+ (R01130, EC 1.1.1.205). Catalysed by IMP dehydrogenase: BBOV_IV006900.
2) Xanthosine 5'-phosphate => GMP. ATP + Xanthosine 5'-phosphate + Ammonia <=> AMP + Diphosphate + GMP (R01230, EC 6.3.5.2). Catalysed by GMP synthase (glutamine-hydrolysing): BBOV_IV009110. Alternatively: ATP + Xanthosine 5'-phosphate + L-Glutamine + H2O <=> AMP + Diphosphate + GMP + L-Glutamate (R01231, EC 6.3.5.2). Catalysed by GMP synthase (glutamine-hydrolysing): BBOV_IV009110.
3) GMP <=> GDP. ATP + GMP <=> ADP + GDP (R00332, EC 2.7.4.8). Catalysed by guanylate kinase: BBOV_II006160.
4) GDP <=> GTP. ATP + GDP <=> ADP + GTP (R00330, EC 2.7.4.6). Catalysed by nucleoside-diphosphate kinase: BBOV_III005290.

[Pyrimidine ribonucleotide biosynthesis, UMP => UDP/UTP,CDP/CTP (module M00052, complete in this genome)]
1) UMP <=> UDP. ATP + UMP <=> ADP + UDP (R00158, EC 2.7.4.14). Catalysed by UMP-CMP kinase: BBOV_II007680.
2) UDP <=> UTP. ATP + UDP <=> ADP + UTP (R00156, EC 2.7.4.6). Catalysed by nucleoside-diphosphate kinase: BBOV_III005290.
3) UTP => CTP. ATP + UTP + Ammonia <=> ADP + Orthophosphate + CTP (R00571, EC 6.3.4.2). Catalysed by CTP synthase: BBOV_II005340. Alternatively: ATP + UTP + L-Glutamine + H2O <=> ADP + Orthophosphate + CTP + L-Glutamate (R00573, EC 6.3.4.2). Catalysed by CTP synthase: BBOV_II005340.
4) CTP <=> CDP. ATP + CDP <=> ADP + CTP (R00570, EC 2.7.4.6). Catalysed by nucleoside-diphosphate kinase: BBOV_III005290.

[Adenine ribonucleotide biosynthesis, IMP => ADP,ATP (module M00049, complete in this genome)]
1) IMP => N6-(1,2-Dicarboxyethyl)-AMP. GTP + IMP + L-Aspartate <=> GDP + Orthophosphate + N6-(1,2-Dicarboxyethyl)-AMP (R01135, EC 6.3.4.4). Catalysed by adenylosuccinate synthase: BBOV_II004950.
2) N6-(1,2-Dicarboxyethyl)-AMP => AMP. N6-(1,2-Dicarboxyethyl)-AMP <=> Fumarate + AMP (R01083, EC 4.3.2.2). Catalysed by adenylosuccinate lyase: BBOV_III000760.
3) AMP <=> ADP. ATP + AMP <=> 2 ADP (R00127, EC 2.7.4.3). Catalysed by adenylate kinase: BBOV_IV002930, BBOV_IV008100; adenylate kinase: BBOV_II007510.
4) ADP <=> ATP. ATP + NDP <=> ADP + Nucleoside triphosphate (R00331, EC 2.7.4.6). Catalysed by nucleoside-diphosphate kinase: BBOV_III005290.

[Further reactions]
  Adenosine => Inosine. Adenosine + H2O <=> Inosine + Ammonia (R01560, EC 3.5.4.4). Catalysed by adenosine deaminase: BBOV_I001470.
  dGMP <=> dGDP. ATP + dGMP <=> ADP + dGDP (R02090, EC 2.7.4.8). Catalysed by guanylate kinase: BBOV_II006160.
  Uridine <=> Uracil. Uridine + Orthophosphate <=> Uracil + alpha-D-Ribose 1-phosphate (R01876, EC 2.4.2.3). Catalysed by uridine phosphorylase: BBOV_III005140, BBOV_III005150.
  CMP <=> CDP. ATP + CMP <=> ADP + CDP (R00512, EC 2.7.4.14). Catalysed by UMP-CMP kinase: BBOV_II007680.
  dUMP => dUDP. ATP + dUMP <=> ADP + dUDP (R02098, EC 2.7.4.9). Catalysed by dTMP kinase: BBOV_III006440.
  dCMP <=> dCDP. ATP + dCMP <=> ADP + dCDP (R01665, EC 2.7.4.14). Catalysed by UMP-CMP kinase: BBOV_II007680.
  XTP => Xanthosine 5'-phosphate. XTP + H2O <=> Xanthosine 5'-phosphate + Diphosphate (R02720, EC 3.6.1.66). Catalysed by XTP/dITP diphosphohydrolase: BBOV_III001450.
  dIDP <=> dITP. ATP + dIDP <=> ADP + dITP (R03530, EC 2.7.4.6). Catalysed by nucleoside-diphosphate kinase: BBOV_III005290.
  dITP => 2'-Deoxyinosine 5'-phosphate. dITP + H2O <=> 2'-Deoxyinosine 5'-phosphate + Diphosphate (R03531, EC 3.6.1.66). Catalysed by XTP/dITP diphosphohydrolase: BBOV_III001450.
  IDP <=> ITP. ATP + IDP <=> ADP + ITP (R00722, EC 2.7.4.6). Catalysed by nucleoside-diphosphate kinase: BBOV_III005290.
  dAMP <=> dADP. ATP + dAMP <=> ADP + dADP (R01547, EC 2.7.4.3). Catalysed by adenylate kinase: BBOV_IV002930, BBOV_IV008100; adenylate kinase: BBOV_II007510.
  Deoxyadenosine => Deoxyinosine. Deoxyadenosine + H2O <=> Deoxyinosine + Ammonia (R02556, EC 3.5.4.4). Catalysed by adenosine deaminase: BBOV_I001470.

[Modules complete in this genome]
  Adenine ribonucleotide biosynthesis, IMP => ADP,ATP (M00049)
  Guanine ribonucleotide biosynthesis, IMP => GDP,GTP (M00050)
  Pyrimidine ribonucleotide biosynthesis, UMP => UDP/UTP,CDP/CTP (M00052)
  Deoxyribonucleotide biosynthesis, ADP/GDP/CDP/UDP => dATP/dGTP/dCTP/dUTP (M00053)
  Pyrimidine deoxyribonucleotide biosynthesis, UDP => dTTP (M00938)
